A KEGG organism pathway
Organism: Streptomyces alfalfae (Prokaryotes > Bacteria > Actinomycetota > Streptomyces) (part 1 of 2)
The steps and any description are KEGG's general ones. This genome's genes are matched to them by orthology.

[Reaction sequence 1]
Step 1: beta-D-Glucose 6-phosphate <=> D-Glucono-1,5-lactone 6-phosphate. beta-D-Glucose 6-phosphate + NADP+ <=> D-Glucono-1,5-lactone 6-phosphate + NADPH + H+ (R02736, EC 1.1.1.363, 1.1.1.49). Catalysed by glucose-6-phosphate 1-dehydrogenase: A7J05_27290. Alternatively: beta-D-Glucose 6-phosphate + NAD+ <=> D-Glucono-1,5-lactone 6-phosphate + NADH + H+ (R10907, EC 1.1.1.363). Catalysed by glucose-6-phosphate 1-dehydrogenase: A7J05_27290.
Step 2: D-Glucono-1,5-lactone 6-phosphate <=> 6-Phospho-D-gluconate. D-Glucono-1,5-lactone 6-phosphate + H2O <=> 6-Phospho-D-gluconate (R02035, EC 3.1.1.31). Catalysed by 6-phosphogluconolactonase: A7J05_27280; 6-phosphogluconolactonase: A7J05_03310.
Step 3: 6-Phospho-D-gluconate <=> D-Ribulose 5-phosphate. 6-Phospho-D-gluconate + NADP+ <=> D-Ribulose 5-phosphate + CO2 + NADPH + H+ (R01528, EC 1.1.1.44). Catalysed by 6-phosphogluconate dehydrogenase: A7J05_17905. Alternatively: 6-Phospho-D-gluconate + NAD+ <=> D-Ribulose 5-phosphate + CO2 + NADH + H+ (R10221, EC 1.1.1.343). Catalysed by 6-phosphogluconate dehydrogenase: A7J05_17905.
Step 4: D-Ribulose 5-phosphate <=> D-Xylulose 5-phosphate (R01529, EC 5.1.3.1). Catalysed by ribulose-phosphate 3-epimerase: A7J05_29725.
Step 5: From the product of step 3: D-Ribulose 5-phosphate <=> D-Ribose 5-phosphate. D-Ribose 5-phosphate <=> D-Ribulose 5-phosphate (R01056, EC 5.3.1.6). Catalysed by ribose 5-phosphate isomerase B: A7J05_23900.
Step 6: D-Ribose 5-phosphate + D-Xylulose 5-phosphate <=> Sedoheptulose 7-phosphate + D-Glyceraldehyde 3-phosphate. Sedoheptulose 7-phosphate + D-Glyceraldehyde 3-phosphate <=> D-Ribose 5-phosphate + D-Xylulose 5-phosphate (R01641, EC 2.2.1.1). Catalysed by transketolase: A7J05_00325, A7J05_00330, A7J05_06190, A7J05_27300, A7J05_36405, A7J05_36410.
Step 7: Sedoheptulose 7-phosphate + D-Glyceraldehyde 3-phosphate <=> D-Erythrose 4-phosphate + D-Fructose 6-phosphate (R08575, EC 2.2.1.2). Catalysed by transaldolase: A7J05_27295.
Step 8: D-Erythrose 4-phosphate + D-Xylulose 5-phosphate <=> D-Fructose 6-phosphate + D-Glyceraldehyde 3-phosphate. D-Fructose 6-phosphate + D-Glyceraldehyde 3-phosphate <=> D-Erythrose 4-phosphate + D-Xylulose 5-phosphate (R01067, EC 2.2.1.1). Catalysed by transketolase: A7J05_00325, A7J05_00330, A7J05_06190, A7J05_27300, A7J05_36405, A7J05_36410.
Step 9: D-Fructose 6-phosphate <=> alpha-D-Glucose 6-phosphate. alpha-D-Glucose 6-phosphate <=> D-Fructose 6-phosphate (R13199, EC 5.3.1.9). Catalysed by glucose-6-phosphate isomerase: A7J05_27270.
Step 10: alpha-D-Glucose 6-phosphate <=> beta-D-Glucose 6-phosphate (R02739, EC 5.3.1.9). Catalysed by glucose-6-phosphate isomerase: A7J05_27270.

[Reaction sequence 2]
Step 1: L-Aspartate <=> 4-Phospho-L-aspartate. ATP + L-Aspartate <=> ADP + 4-Phospho-L-aspartate (R00480, EC 2.7.2.4). Catalysed by aspartate kinase: A7J05_00290, A7J05_17065, A7J05_36445.
Step 2: 4-Phospho-L-aspartate <=> L-Aspartate 4-semialdehyde. L-Aspartate 4-semialdehyde + Orthophosphate + NADP+ <=> 4-Phospho-L-aspartate + NADPH + H+ (R02291, EC 1.2.1.11). Catalysed by aspartate-semialdehyde dehydrogenase: A7J05_17060, A7J05_23820.
Step 3: L-Aspartate 4-semialdehyde <=> L-2,4-Diaminobutanoate. L-Glutamate + L-Aspartate 4-semialdehyde <=> 2-Oxoglutarate + L-2,4-Diaminobutanoate (R06977, EC 2.6.1.76). Catalysed by diaminobutyrate-2-oxoglutarate transaminase: A7J05_10085, A7J05_27600.
Step 4: L-2,4-Diaminobutanoate <=> N(gamma)-Acetyldiaminobutyrate. L-2,4-Diaminobutanoate + Acetyl-CoA <=> N(gamma)-Acetyldiaminobutyrate + CoA (R06978, EC 2.3.1.178). Catalysed by L-2,4-diaminobutyric acid acetyltransferase: A7J05_27605.
Step 5: N(gamma)-Acetyldiaminobutyrate <=> Ectoine. N(gamma)-Acetyldiaminobutyrate <=> H2O + Ectoine (R06979, EC 4.2.1.108). Catalysed by L-ectoine synthase: ectC (A7J05_27595).

[Reaction sequence 3]
Step 1: Sulfate <=> Adenylyl sulfate. ATP + Sulfate <=> Diphosphate + Adenylyl sulfate (R00529, EC 2.7.7.4). Catalysed by sulfate adenylyltransferase subunit 1: A7J05_08470; sulfate adenylyltransferase subunit 2: A7J05_08465.
Step 2: Adenylyl sulfate <=> 3'-Phosphoadenylyl sulfate. ATP + Adenylyl sulfate <=> ADP + 3'-Phosphoadenylyl sulfate (R00509, EC 2.7.1.25). Catalysed by adenylylsulfate kinase: A7J05_08460.
Step 3: 3'-Phosphoadenylyl sulfate <=> Sulfite. Thioredoxin + 3'-Phosphoadenylyl sulfate <=> Thioredoxin disulfide + Sulfite + Adenosine 3',5'-bisphosphate (R02021, EC 1.8.4.8). Catalysed by phosphoadenosine phosphosulfate reductase: A7J05_08455.
Step 4: Sulfite <=> Hydrogen sulfide. Hydrogen sulfide + 6 Oxidized ferredoxin + 3 H2O <=> Sulfite + 6 Reduced ferredoxin + 6 H+ (R00859, EC 1.8.7.1). Catalysed by sulfite reductase (ferredoxin): A7J05_08445.

[Reaction sequence 4]
Step 1: Nitrate <=> Nitrite. Nitrite + Acceptor + H2O <=> Nitrate + Reduced acceptor (R00798, EC 1.7.99.-). Catalysed by assimilatory nitrate reductase electron transfer subunit: A7J05_24635; nitrate reductase / nitrite oxidoreductase, alpha subunit: A7J05_06020, A7J05_06645; nitrate reductase / nitrite oxidoreductase, beta subunit: A7J05_06025, A7J05_06650; assimilatory nitrate reductase catalytic subunit: A7J05_24675; nitrate reductase gamma subunit: A7J05_06035, A7J05_06660. Alternatively: Nitrate + Hydroquinone <=> Nitrite + Quinone + H2O (R09497, EC 1.7.5.1). Catalysed by nitrate reductase / nitrite oxidoreductase, alpha subunit: A7J05_06020, A7J05_06645; nitrate reductase / nitrite oxidoreductase, beta subunit: A7J05_06025, A7J05_06650; nitrate reductase gamma subunit: A7J05_06035, A7J05_06660.
Step 2: Nitrite <=> Ammonia. Ammonia + 3 NAD+ + 2 H2O <=> Nitrite + 3 NADH + 3 H+ (R00787, EC 1.7.1.15). Catalysed by nitrite reductase (NADH) large subunit: A7J05_24630; nitrite reductase (NADH) small subunit: A7J05_24625.

[Reaction sequence 5]
Step 1: Acetyl-CoA <=> Acetyl phosphate. Acetyl-CoA + Orthophosphate <=> CoA + Acetyl phosphate (R00230, EC 2.3.1.8). Catalysed by phosphate acetyltransferase: A7J05_11725.
Step 2: Acetyl phosphate <=> Acetate. ATP + Acetate <=> ADP + Acetyl phosphate (R00315, EC 2.7.2.1). Catalysed by acetate kinase: A7J05_11730.

[Reaction sequence 6]
Step 1: Phosphoenolpyruvate + CO2 <=> Oxaloacetate. Orthophosphate + Oxaloacetate <=> H2O + Phosphoenolpyruvate + CO2 (R00345, EC 4.1.1.31). Catalysed by phosphoenolpyruvate carboxylase: A7J05_21085.
Step 2: Oxaloacetate <=> (S)-Malate. (S)-Malate + NAD+ <=> Oxaloacetate + NADH + H+ (R00342, EC 1.1.1.37). Catalysed by malate dehydrogenase: A7J05_14480.

[Reaction sequence 7 (genes listed for only part of it)]
Step 1: Acetyl-CoA <=> Pyruvate. 2 Reduced ferredoxin + Acetyl-CoA + CO2 + 2 H+ <=> 2 Oxidized ferredoxin + Pyruvate + CoA (R01196, EC 1.2.7.11). Catalysed by 2-oxoglutarate/2-oxoacid ferredoxin oxidoreductase subunit alpha: A7J05_15305; 2-oxoglutarate/2-oxoacid ferredoxin oxidoreductase subunit beta: A7J05_15310.
Step 2: Pyruvate <=> Phosphoenolpyruvate. ATP + Pyruvate + Orthophosphate <=> AMP + Phosphoenolpyruvate + Diphosphate (R00206, EC 2.7.9.1). Catalysed by pyruvate, orthophosphate dikinase: A7J05_24590.
Step 3: Phosphoenolpyruvate <=> Oxaloacetate. Reaction R00345 (A7J05_21085), as in step 1 of reaction sequence 6.
Step 4: Oxaloacetate <=> (S)-Malate. Reaction R00342 (A7J05_14480), as in step 2 of reaction sequence 6.
Step 5: (S)-Malate <=> Fumarate. (S)-Malate <=> Fumarate + H2O (R01082, EC 4.2.1.2). Catalysed by fumarate hydratase, class I: A7J05_13540; fumarate hydratase, class II: aspA (A7J05_13545).
Step 6: Fumarate <=> Succinate. Quinone + Succinate <=> Hydroquinone + Fumarate (R02164, EC 1.3.5.1). Catalysed by succinate dehydrogenase flavoprotein subunit: sdhA (A7J05_04125), A7J05_13205, A7J05_14315; succinate dehydrogenase iron-sulfur subunit: A7J05_04120, A7J05_13210, A7J05_14320; succinate dehydrogenase cytochrome b subunit: A7J05_04130, A7J05_14305; succinate dehydrogenase membrane anchor subunit: A7J05_14310.
Step 7: Succinate <=> Succinyl-CoA. ATP + Succinate + CoA <=> ADP + Orthophosphate + Succinyl-CoA (R00405, EC 6.2.1.5). Catalysed by succinyl-CoA synthetase alpha subunit: A7J05_14545; succinyl-CoA synthetase beta subunit: A7J05_14550.
Step 8: Succinyl-CoA <=> 2-Oxoglutarate. 2 Reduced ferredoxin + Succinyl-CoA + CO2 + 2 H+ <=> 2 Oxidized ferredoxin + 2-Oxoglutarate + CoA (R01197, EC 1.2.7.11, 1.2.7.3). Catalysed by 2-oxoglutarate/2-oxoacid ferredoxin oxidoreductase subunit alpha: A7J05_15305; 2-oxoglutarate/2-oxoacid ferredoxin oxidoreductase subunit beta: A7J05_15310.
Step 9: 2-Oxoglutarate <=> Isocitrate. Isocitrate + NADP+ <=> 2-Oxoglutarate + CO2 + NADPH + H+ (R00267, EC 1.1.1.42). Catalysed by isocitrate dehydrogenase: A7J05_29155.
Step 10: Isocitrate <=> cis-Aconitate. Isocitrate <=> cis-Aconitate + H2O (R01900, EC 4.2.1.3). Catalysed by aconitate hydratase A / 2-methylisocitrate dehydratase: A7J05_09060.
Step 11: cis-Aconitate <=> Citrate. Citrate <=> cis-Aconitate + H2O (R01325, EC 4.2.1.3). Catalysed by aconitate hydratase A / 2-methylisocitrate dehydratase: A7J05_09060.
Step 12: Citrate <=> (3S)-Citryl-CoA. Reaction R01322. No gene is listed for this step.
Step 13: (3S)-Citryl-CoA <=> Oxaloacetate + Acetyl-CoA. Reaction R00354. No gene is listed for this step.

[Reaction sequence 8 (genes listed for only part of it)]
Step 1: CO2 + D-Ribulose 1,5-bisphosphate <=> 3-Phospho-D-glycerate. Reaction R00024. No gene is listed for this step.
Step 2: 3-Phospho-D-glycerate <=> 3-Phospho-D-glyceroyl phosphate. ATP + 3-Phospho-D-glycerate <=> ADP + 3-Phospho-D-glyceroyl phosphate (R01512, EC 2.7.2.3). Catalysed by phosphoglycerate kinase: pgk (A7J05_27250).
Step 3: 3-Phospho-D-glyceroyl phosphate <=> D-Glyceraldehyde 3-phosphate. D-Glyceraldehyde 3-phosphate + Orthophosphate + NAD+ <=> 3-Phospho-D-glyceroyl phosphate + NADH + H+ (R01061, EC 1.2.1.12). Catalysed by glyceraldehyde 3-phosphate dehydrogenase (phosphorylating): A7J05_05300, A7J05_09285, A7J05_27245.
Step 4: D-Glyceraldehyde 3-phosphate <=> Glycerone phosphate (R01015, EC 5.3.1.1). Catalysed by triosephosphate isomerase (TIM): A7J05_27255.
Step 5: D-Glyceraldehyde 3-phosphate + Glycerone phosphate <=> D-Fructose 1,6-bisphosphate. D-Fructose 1,6-bisphosphate <=> Glycerone phosphate + D-Glyceraldehyde 3-phosphate (R01068, EC 4.1.2.13). Catalysed by fructose-bisphosphate aldolase, class II: A7J05_17230, A7J05_19615, A7J05_33025.
Step 6: D-Fructose 1,6-bisphosphate <=> D-Fructose 6-phosphate. D-Fructose 1,6-bisphosphate + H2O <=> D-Fructose 6-phosphate + Orthophosphate (R00762, EC 3.1.3.11). Catalysed by fructose-1,6-bisphosphatase II: A7J05_13525.
Step 7: D-Fructose 6-phosphate + D-Glyceraldehyde 3-phosphate <=> D-Erythrose 4-phosphate + D-Xylulose 5-phosphate. Reaction R01067 (A7J05_00325, A7J05_00330, A7J05_06190, A7J05_27300, A7J05_36405, A7J05_36410), as in step 8 of reaction sequence 1.
Step 8: D-Erythrose 4-phosphate + Glycerone phosphate <=> Sedoheptulose 1,7-bisphosphate. Sedoheptulose 1,7-bisphosphate <=> Glycerone phosphate + D-Erythrose 4-phosphate (R01829, EC 4.1.2.13). Catalysed by fructose-bisphosphate aldolase, class II: A7J05_17230, A7J05_19615, A7J05_33025.
Step 9: From the product of step 7: D-Erythrose 4-phosphate + D-Fructose 6-phosphate <=> Sedoheptulose 7-phosphate + D-Glyceraldehyde 3-phosphate. Reaction R08575 (A7J05_27295), as in step 7 of reaction sequence 1.
Step 10: From the product of step 8: Sedoheptulose 1,7-bisphosphate <=> Sedoheptulose 7-phosphate. Reaction R01845. No gene is listed for this step.
Step 11: Sedoheptulose 7-phosphate + D-Glyceraldehyde 3-phosphate <=> D-Ribose 5-phosphate + D-Xylulose 5-phosphate. Reaction R01641 (A7J05_00325, A7J05_00330, A7J05_06190, A7J05_27300, A7J05_36405, A7J05_36410), as in step 6 of reaction sequence 1.
Step 12: D-Ribose 5-phosphate <=> D-Ribulose 5-phosphate. Reaction R01056 (A7J05_23900), as in step 5 of reaction sequence 1.
Step 13: From the product of step 11: D-Xylulose 5-phosphate <=> D-Ribulose 5-phosphate. Reaction R01529 (A7J05_29725), as in step 4 of reaction sequence 1.
Step 14: D-Ribulose 5-phosphate <=> D-Ribulose 1,5-bisphosphate. Reaction R01523. No gene is listed for this step.

[Reaction sequence 9 (genes listed for only part of it)]
Step 1: L-Lysine <=> 5-Aminopentanamide. L-Lysine + Oxygen <=> 5-Aminopentanamide + CO2 + H2O (R00449, EC 1.13.12.2). Catalysed by lysine 2-monooxygenase: A7J05_29765.
Step 2: 5-Aminopentanamide <=> 5-Aminopentanoate. 5-Aminopentanamide + H2O <=> 5-Aminopentanoate + Ammonia (R02273, EC 3.5.1.30). Catalysed by 5-aminopentanamidase: A7J05_29760.
Step 3: 5-Aminopentanoate <=> 5-Oxopentanoate. 5-Aminopentanoate + 2-Oxoglutarate <=> 5-Oxopentanoate + L-Glutamate (R02274, EC 2.6.1.48). Catalysed by 4-aminobutyrate aminotransferase / (S)-3-amino-2-methylpropionate transaminase / 5-aminovalerate transaminase: A7J05_10570.
Step 4: 5-Oxopentanoate <=> Glutarate. 5-Oxopentanoate + NAD+ + H2O <=> Glutarate + NADH + H+ (R02401, EC 1.2.1.20). Catalysed by succinate-semialdehyde dehydrogenase / glutarate-semialdehyde dehydrogenase: A7J05_04550, gabD2 (A7J05_14685).
Step 5: Glutarate + 2-Oxoglutarate <=> (S)-2-Hydroxyglutarate + Succinate. Reaction R12216. No gene is listed for this step.
Step 6: (S)-2-Hydroxyglutarate <=> 2-Oxoglutarate. (S)-2-Hydroxyglutarate + Quinone <=> 2-Oxoglutarate + Hydroquinone (R12217, EC 1.1.5.13). Catalysed by (S)-2-hydroxyglutarate dehydrogenase: A7J05_18910.
Step 7: From the product of step 4: Glutarate <=> Glutaryl-CoA. Reaction R13035. No gene is listed for this step.
Step 8: Glutaryl-CoA <=> Crotonoyl-CoA. Glutaryl-CoA + Electron-transferring flavoprotein <=> Crotonoyl-CoA + Reduced electron-transferring flavoprotein + CO2 (R02488, EC 1.3.8.6). Catalysed by glutaryl-CoA dehydrogenase: A7J05_28235.
Step 9: Crotonoyl-CoA <=> (S)-3-Hydroxybutanoyl-CoA. (S)-3-Hydroxybutanoyl-CoA <=> Crotonoyl-CoA + H2O (R03026, EC 4.2.1.17). Catalysed by enoyl-CoA hydratase: A7J05_11550; 3-hydroxyacyl-CoA dehydrogenase / enoyl-CoA hydratase / 3-hydroxybutyryl-CoA epimerase: A7J05_05270.
Step 10: (S)-3-Hydroxybutanoyl-CoA <=> Acetoacetyl-CoA. (S)-3-Hydroxybutanoyl-CoA + NAD+ <=> Acetoacetyl-CoA + NADH + H+ (R01975, EC 1.1.1.35). Catalysed by 3-hydroxyacyl-CoA dehydrogenase / enoyl-CoA hydratase / 3-hydroxybutyryl-CoA epimerase: A7J05_05270.
Step 11: Acetoacetyl-CoA <=> Acetyl-CoA. 2 Acetyl-CoA <=> CoA + Acetoacetyl-CoA (R00238, EC 2.3.1.16, 2.3.1.9). Catalysed by acetyl-CoA C-acetyltransferase: A7J05_03635, A7J05_05275, A7J05_05490, A7J05_11850, A7J05_21315, A7J05_25225; acetyl-CoA acyltransferase: A7J05_05490, A7J05_25225, A7J05_08885, A7J05_25330.

[Reaction sequence 10 (genes listed for only part of it)]
Step 1: Phenylacetic acid <=> Phenylacetyl-CoA. ATP + Phenylacetic acid + CoA <=> AMP + Diphosphate + Phenylacetyl-CoA (R02539, EC 6.2.1.30). Catalysed by phenylacetate-CoA ligase: A7J05_03670.
Step 2: Phenylacetyl-CoA <=> 2-(1,2-Epoxy-1,2-dihydrophenyl)acetyl-CoA. Phenylacetyl-CoA + Oxygen + NADPH + H+ <=> 2-(1,2-Epoxy-1,2-dihydrophenyl)acetyl-CoA + H2O + NADP+ (R09838, EC 1.14.13.149). Catalysed by ring-1,2-phenylacetyl-CoA epoxidase subunit PaaA: A7J05_17725; ring-1,2-phenylacetyl-CoA epoxidase subunit PaaB: A7J05_17730; ring-1,2-phenylacetyl-CoA epoxidase subunit PaaC: A7J05_17735; ring-1,2-phenylacetyl-CoA epoxidase subunit PaaD: A7J05_17740; ring-1,2-phenylacetyl-CoA epoxidase subunit PaaE: A7J05_17745.
Step 3: 2-(1,2-Epoxy-1,2-dihydrophenyl)acetyl-CoA <=> 2-Oxepin-2(3H)-ylideneacetyl-CoA (R09837, EC 5.3.3.18). Catalysed by 2-(1,2-epoxy-1,2-dihydrophenyl)acetyl-CoA isomerase: A7J05_13000, A7J05_20180.
Step 4: 2-Oxepin-2(3H)-ylideneacetyl-CoA <=> 3-Oxo-5,6-dehydrosuberyl-CoA semialdehyde. Reaction R09836. No gene is listed for this step.
Step 5: 3-Oxo-5,6-dehydrosuberyl-CoA semialdehyde <=> 3-Oxo-5,6-dehydrosuberyl-CoA. Reaction R09820. No gene is listed for this step.
Step 6: 3-Oxo-5,6-dehydrosuberyl-CoA <=> 5-Carboxy-2-pentenoyl-CoA. 3-Oxo-5,6-dehydrosuberyl-CoA + CoA <=> 5-Carboxy-2-pentenoyl-CoA + Acetyl-CoA (R09839, EC 2.3.1.223). Catalysed by 2-(1,2-epoxy-1,2-dihydrophenyl)acetyl-CoA isomerase: A7J05_13000, A7J05_20180.
Step 7: 5-Carboxy-2-pentenoyl-CoA <=> (3S)-3-Hydroxyadipyl-CoA. 5-Carboxy-2-pentenoyl-CoA + H2O <=> (3S)-3-Hydroxyadipyl-CoA (R06942, EC 4.2.1.17). Catalysed by enoyl-CoA hydratase: A7J05_11550; 3-hydroxyacyl-CoA dehydrogenase / enoyl-CoA hydratase / 3-hydroxybutyryl-CoA epimerase: A7J05_05270.
Step 8: (3S)-3-Hydroxyadipyl-CoA <=> 3-Oxoadipyl-CoA. (3S)-3-Hydroxyadipyl-CoA + NAD+ <=> 3-Oxoadipyl-CoA + NADH + H+ (R06941, EC 1.1.1.157, 1.1.1.35). Catalysed by 3-hydroxybutyryl-CoA dehydrogenase: A7J05_06510, A7J05_11920, A7J05_17700, A7J05_29110; 3-hydroxyacyl-CoA dehydrogenase / enoyl-CoA hydratase / 3-hydroxybutyryl-CoA epimerase: A7J05_05270.
Step 9: 3-Oxoadipyl-CoA <=> Succinyl-CoA. Succinyl-CoA + Acetyl-CoA <=> CoA + 3-Oxoadipyl-CoA (R00829, EC 2.3.1.16). Catalysed by acetyl-CoA acyltransferase: A7J05_05490, A7J05_25225, A7J05_08885, A7J05_25330.

[Reaction sequence 11 (genes listed for only part of it)]
Step 1: D-Gluconic acid <=> 2-Dehydro-3-deoxy-D-gluconate. Reaction R01538. No gene is listed for this step.
Step 2: 2-Dehydro-3-deoxy-D-gluconate <=> 2-Dehydro-3-deoxy-6-phospho-D-gluconate. ATP + 2-Dehydro-3-deoxy-D-gluconate <=> ADP + 2-Dehydro-3-deoxy-6-phospho-D-gluconate (R01541, EC 2.7.1.45). Catalysed by 2-dehydro-3-deoxygluconokinase: A7J05_13710, A7J05_25100.
Step 3: 2-Dehydro-3-deoxy-6-phospho-D-gluconate <=> D-Glyceraldehyde 3-phosphate + Pyruvate (R05605, EC 4.1.2.14). Catalysed by 2-dehydro-3-deoxyphosphogluconate aldolase / (4S)-4-hydroxy-2-oxoglutarate aldolase: A7J05_25105, A7J05_25395.
Step 4: D-Glyceraldehyde 3-phosphate <=> 3-Phospho-D-glyceroyl phosphate. Reaction R01061 (A7J05_05300, A7J05_09285, A7J05_27245), as in step 3 of reaction sequence 8.
Step 5: 3-Phospho-D-glyceroyl phosphate <=> 3-Phospho-D-glycerate. Reaction R01512 (pgk), as in step 2 of reaction sequence 8.

[Further reactions]
Acetyl-CoA <=> Malonyl-CoA. ATP + Acetyl-CoA + HCO3- <=> ADP + Orthophosphate + Malonyl-CoA (R00742, EC 6.4.1.2). Catalysed by acetyl-CoA/propionyl-CoA/long-chain acyl-CoA carboxylase, biotin carboxylase, biotin carboxyl carrier protein: A7J05_14010.
3-Hydroxypropionyl-CoA <=> Propenoyl-CoA. 3-Hydroxypropionyl-CoA <=> Propenoyl-CoA + H2O (R03045, EC 4.2.1.17). Catalysed by enoyl-CoA hydratase: A7J05_11550; 3-hydroxyacyl-CoA dehydrogenase / enoyl-CoA hydratase / 3-hydroxybutyryl-CoA epimerase: A7J05_05270.
Propanoyl-CoA <=> (S)-Methylmalonyl-CoA. ATP + Propanoyl-CoA + HCO3- <=> ADP + Orthophosphate + (S)-Methylmalonyl-CoA (R01859, EC 6.4.1.3). Catalysed by propionyl-CoA carboxylase beta subunit: A7J05_00455, A7J05_36280; acetyl-CoA/propionyl-CoA/long-chain acyl-CoA carboxylase, biotin carboxylase, biotin carboxyl carrier protein: A7J05_14010; propionyl-CoA/long-chain acyl-CoA carboxylase carboxyl transferase subunit: A7J05_13990; acyl-CoA carboxylase epsilon subunit: A7J05_13995.
(S)-Methylmalonyl-CoA <=> (R)-Methylmalonyl-CoA. (R)-Methylmalonyl-CoA <=> (S)-Methylmalonyl-CoA (R02765, EC 5.1.99.1). Catalysed by methylmalonyl-CoA/ethylmalonyl-CoA epimerase: A7J05_11855.
(R)-Methylmalonyl-CoA <=> Succinyl-CoA (R00833, EC 5.4.99.2). Catalysed by methylmalonyl-CoA mutase: A7J05_32005, A7J05_32010.
2-Hydroxymuconate <=> gamma-Oxalocrotonate (R03966, EC 5.3.2.6). Catalysed by 4-oxalocrotonate tautomerase: A7J05_11120.
2-Hydroxy-5-methyl-cis,cis-muconate <=> 2-Oxo-5-methyl-cis-muconate (R05389, EC 5.3.2.6). Catalysed by 4-oxalocrotonate tautomerase: A7J05_11120.
(2S)-Ethylmalonyl-CoA <=> (2R)-Ethylmalonyl-CoA (R09979, EC 5.1.99.1). Catalysed by methylmalonyl-CoA/ethylmalonyl-CoA epimerase: A7J05_11855.
(2R)-Ethylmalonyl-CoA <=> (2S)-Methylsuccinyl-CoA (R09292, EC 5.4.99.63). Catalysed by ethylmalonyl-CoA mutase: A7J05_06525.
Oxaloacetate + Acetyl-CoA <=> Citrate. Citrate + CoA <=> Acetyl-CoA + H2O + Oxaloacetate (R00351, EC 2.3.3.1). Catalysed by citrate synthase: A7J05_09835, A7J05_09840, A7J05_20030, A7J05_23525.
Isocitrate <=> Oxalosuccinate. Isocitrate + NADP+ <=> Oxalosuccinate + NADPH + H+ (R01899, EC 1.1.1.42). Catalysed by isocitrate dehydrogenase: A7J05_29155.
Oxalosuccinate <=> 2-Oxoglutarate. Oxalosuccinate <=> 2-Oxoglutarate + CO2 (R00268, EC 1.1.1.42). Catalysed by isocitrate dehydrogenase: A7J05_29155.
2-Oxoglutarate <=> L-Glutamate. L-Glutamate + NADP+ + H2O <=> 2-Oxoglutarate + Ammonia + NADPH + H+ (R00248, EC 1.4.1.13, 1.4.1.4). Catalysed by glutamate dehydrogenase (NADP+): A7J05_33990; glutamate synthase (NADPH) large chain: A7J05_26745; glutamate synthase (NADPH) small chain: gltD (A7J05_26750).
Glycine <=> L-Serine. 5,10-Methylenetetrahydrofolate + Glycine + H2O <=> Tetrahydrofolate + L-Serine (R00945, EC 2.1.2.1). Catalysed by glycine hydroxymethyltransferase: A7J05_11480, A7J05_12020.
D-Glycerate <=> 2-Phospho-D-glycerate. D-Glycerate + ATP <=> 2-Phospho-D-glycerate + ADP (R08572, EC 2.7.1.165). Catalysed by glycerate 2-kinase: A7J05_06585, A7J05_26150.
2-Phospho-D-glycerate <=> Phosphoenolpyruvate. 2-Phospho-D-glycerate <=> Phosphoenolpyruvate + H2O (R00658, EC 4.2.1.11). Catalysed by enolase 1/2/3: A7J05_01370, A7J05_21240.
trans-Cinnamate <=> cis-3-(3-Carboxyethenyl)-3,5-cyclohexadiene-1,2-diol. trans-Cinnamate + Oxygen + NADH + H+ <=> cis-3-(3-Carboxyethenyl)-3,5-cyclohexadiene-1,2-diol + NAD+ (R06783, EC 1.14.12.19). Catalysed by 3-phenylpropionate/trans-cinnamate dioxygenase ferredoxin reductase component: A7J05_24695, A7J05_26350; 3-phenylpropionate/trans-cinnamate dioxygenase ferredoxin component: A7J05_27350, A7J05_30025.
4-Methylbenzyl alcohol <=> p-Tolualdehyde. 4-Methylbenzyl alcohol + NAD+ <=> p-Tolualdehyde + NADH + H+ (R05282, EC 1.1.1.90). Catalysed by aryl-alcohol dehydrogenase: A7J05_34200.
2-Methylbenzyl alcohol <=> 2-Methylbenzaldehyde. 2-Methylbenzyl alcohol + NAD+ <=> 2-Methylbenzaldehyde + NADH + H+ (R05348, EC 1.1.1.90). Catalysed by aryl-alcohol dehydrogenase: A7J05_34200.
3-Methylbenzyl alcohol <=> 3-Methylbenzaldehyde. 3-Methylbenzyl alcohol + NAD+ <=> 3-Methylbenzaldehyde + NADH + H+ (R05347, EC 1.1.1.90). Catalysed by aryl-alcohol dehydrogenase: A7J05_34200.
Acetate <=> Acetyl-CoA. ATP + Acetate + CoA <=> AMP + Diphosphate + Acetyl-CoA (R00235, EC 6.2.1.1). Catalysed by acetyl-CoA synthetase: A7J05_07900, A7J05_16720.
10-Formyltetrahydrofolate <=> 5,10-Methenyltetrahydrofolate. 5,10-Methenyltetrahydrofolate + H2O <=> 10-Formyltetrahydrofolate + H+ (R01655, EC 3.5.4.9). Catalysed by methylenetetrahydrofolate dehydrogenase (NADP+) / methenyltetrahydrofolate cyclohydrolase: A7J05_14510.
5,10-Methenyltetrahydrofolate <=> 5,10-Methylenetetrahydrofolate. 5,10-Methylenetetrahydrofolate + NADP+ <=> 5,10-Methenyltetrahydrofolate + NADPH (R01220, EC 1.5.1.5). Catalysed by methylenetetrahydrofolate dehydrogenase (NADP+) / methenyltetrahydrofolate cyclohydrolase: A7J05_14510.
5,10-Methylenetetrahydrofolate <=> 5-Methyltetrahydrofolate. 5-Methyltetrahydrofolate + NAD+ <=> 5,10-Methylenetetrahydrofolate + NADH + H+ (R07168, EC 1.5.1.54). Catalysed by methylenetetrahydrofolate reductase (NADH): A7J05_26365.
Cadaverine <=> 5-Aminopentanal. Cadaverine + 2-Oxoglutarate <=> 5-Aminopentanal + L-Glutamate (R12214, EC 2.6.1.82). Catalysed by putrescine aminotransferase: A7J05_13350, A7J05_21410.
5-Amino-6-(1-D-ribitylamino)uracil <=> 5-Amino-5-(4-hydroxybenzyl)-6-(D-ribitylimino)-5,6-dihydrouracil. 5-Amino-6-(1-D-ribitylamino)uracil + L-Tyrosine + S-Adenosyl-L-methionine <=> 5-Amino-5-(4-hydroxybenzyl)-6-(D-ribitylimino)-5,6-dihydrouracil + Iminoglycine + L-Methionine + 5'-Deoxyadenosine (R12161, EC 2.5.1.147). Catalysed by FO synthase: fbiC (A7J05_20325).
5-Amino-5-(4-hydroxybenzyl)-6-(D-ribitylimino)-5,6-dihydrouracil <=> 7,8-Didemethyl-8-hydroxy-5-deazariboflavin. 5-Amino-5-(4-hydroxybenzyl)-6-(D-ribitylimino)-5,6-dihydrouracil + S-Adenosyl-L-methionine <=> 7,8-Didemethyl-8-hydroxy-5-deazariboflavin + Ammonia + L-Methionine + 5'-Deoxyadenosine (R12162, EC 4.3.1.32). Catalysed by FO synthase: fbiC.
(2S)-Lactyl-2-diphospho-5'-guanosine + 7,8-Didemethyl-8-hydroxy-5-deazariboflavin <=> Coenzyme F420-0. 7,8-Didemethyl-8-hydroxy-5-deazariboflavin + (2S)-Lactyl-2-diphospho-5'-guanosine <=> Coenzyme F420-0 + GMP (R09398, EC 2.7.8.28). Catalysed by LPPG:FO 2-phospho-L-lactate transferase: A7J05_21725.
Coenzyme F420-0 <=> Coenzyme F420-1. Coenzyme F420-0 + GTP + L-Glutamate <=> Coenzyme F420-1 + GDP + Orthophosphate (R09399, EC 6.3.2.31). Catalysed by dehydro coenzyme F420 reductase / coenzyme F420-0:L-glutamate ligase / coenzyme F420-1:gamma-L-glutamate ligase: A7J05_21720.
Coenzyme F420-1 <=> Coenzyme F420. Coenzyme F420-1 + GTP + L-Glutamate <=> Coenzyme F420 + GDP + Orthophosphate (R09400, EC 6.3.2.34). Catalysed by dehydro coenzyme F420 reductase / coenzyme F420-0:L-glutamate ligase / coenzyme F420-1:gamma-L-glutamate ligase: A7J05_21720.
Maleic acid <=> Fumarate (R01087, EC 5.2.1.1). Catalysed by maleate isomerase: A7J05_22765, A7J05_34400.
(2R)-O-Phospho-3-sulfolactate <=> (2R)-3-Sulfolactate. (2R)-O-Phospho-3-sulfolactate + H2O <=> (2R)-3-Sulfolactate + Orthophosphate (R05789, EC 3.1.3.71). Catalysed by 2-phosphosulfolactate phosphatase: A7J05_27625.
(2R)-3-Sulfolactate <=> 3-Sulfopyruvate. (2R)-3-Sulfolactate + NAD+ <=> 3-Sulfopyruvate + NADH + H+ (R07136, EC 1.1.1.37). Catalysed by malate dehydrogenase: A7J05_14480.
D-Galactonate <=> 2-Dehydro-3-deoxy-D-galactonate. D-Galactonate <=> 2-Dehydro-3-deoxy-D-galactonate + H2O (R03033, EC 4.2.1.6). Catalysed by galactonate dehydratase: A7J05_06305.
5-Carboxymethyl-2-hydroxymuconate <=> 5-Carboxy-2-oxohept-3-enedioate (R04379, EC 5.3.3.10). Catalysed by 5-carboxymethyl-2-hydroxymuconate isomerase: A7J05_25785.
Ascorbate <=> L-Ascorbate 6-phosphate. Protein N(pi)-phospho-L-histidine + Ascorbate <=> Protein histidine + L-Ascorbate 6-phosphate (R07671, EC 2.7.1.194). Catalysed by ascorbate PTS system EIIA or EIIAB component: A7J05_32395; ascorbate PTS system EIIC component: A7J05_32400.
3-Oxopropanoate <=> Acetyl-CoA. 3-Oxopropanoate + CoA + NAD+ <=> Acetyl-CoA + CO2 + NADH + H+ (R00705, EC 1.2.1.18, 1.2.1.27). Catalysed by malonate-semialdehyde dehydrogenase (acetylating) / methylmalonate-semialdehyde dehydrogenase: A7J05_23570.
3-Oxopropanoate <=> Acetyl-CoA. 3-Oxopropanoate + CoA + NADP+ <=> Acetyl-CoA + CO2 + NADPH + H+ (R00706, EC 1.2.1.18). Catalysed by malonate-semialdehyde dehydrogenase (acetylating) / methylmalonate-semialdehyde dehydrogenase: A7J05_23570.
D-Fructose 6-phosphate <=> D-Fructose 1,6-bisphosphate. ATP + D-Fructose 6-phosphate <=> ADP + D-Fructose 1,6-bisphosphate (R00756, EC 2.7.1.11). Catalysed by ATP-dependent phosphofructokinase / diphosphate-dependent phosphofructokinase: A7J05_11720, A7J05_26280, A7J05_32185.
2-Oxo-2,3-dihydrofuran-5-acetate <=> 3-Oxoadipate. 2-Oxo-2,3-dihydrofuran-5-acetate + H2O <=> 3-Oxoadipate (R02991, EC 3.1.1.24). Catalysed by 3-oxoadipate enol-lactonase: A7J05_01135; 3-oxoadipate enol-lactonase / 4-carboxymuconolactone decarboxylase: A7J05_07585.
Benzyl alcohol <=> Benzaldehyde. Benzyl alcohol + NAD+ <=> Benzaldehyde + NADH + H+ (R01763, EC 1.1.1.90). Catalysed by aryl-alcohol dehydrogenase: A7J05_34200.
Thiosulfate <=> Tetrathionate. 2 Thiosulfate + Decylubiquinone <=> Tetrathionate + Decylubiquinol (R07177, EC 1.8.5.2). Catalysed by thiosulfate dehydrogenase (quinone) large subunit: A7J05_14635, A7J05_16890, A7J05_20195.
(Z)-But-2-ene-1,2,3-tricarboxylate <=> (2S,3R)-3-Hydroxybutane-1,2,3-tricarboxylate. (2S,3R)-3-Hydroxybutane-1,2,3-tricarboxylate <=> (Z)-But-2-ene-1,2,3-tricarboxylate + H2O (R04425, EC 4.2.1.99). Catalysed by aconitate hydratase A / 2-methylisocitrate dehydratase: A7J05_09060.
Acetaldehyde <=> Acetate. Acetaldehyde + NAD+ + H2O <=> Acetate + NADH + H+ (R00710, EC 1.2.1.3). Catalysed by aldehyde dehydrogenase (NAD+): A7J05_14060, A7J05_16370, A7J05_25265, A7J05_28430, A7J05_31765.
Acetate <=> Acetyl-CoA. ATP + Acetate + CoA <=> ADP + Acetyl-CoA + Orthophosphate (R00229, EC 6.2.1.13). Catalysed by acetate---CoA ligase (ADP-forming): A7J05_20185.
Acetaldehyde <=> Acetate. Acetaldehyde + NADP+ + H2O <=> Acetate + NADPH + H+ (R00711, EC 1.2.1.-). Catalysed by aldehyde dehydrogenase: A7J05_31565.
Glycolate <=> Glyoxylate. Glycolate + Oxygen <=> Glyoxylate + Hydrogen peroxide (R00475, EC 1.1.3.15). Catalysed by glycolate dehydrogenase FAD-linked subunit: A7J05_22305, A7J05_36085.
Glycolate <=> Glyoxylate. Glycolate + Acceptor <=> Glyoxylate + Reduced acceptor (R00476, EC 1.1.99.14). Catalysed by glycolate dehydrogenase FAD-linked subunit: A7J05_22305, A7J05_36085.
Fumarate + Acetoacetate <=> 4-Fumarylacetoacetate. Acetoacetate + Fumarate <=> 4-Fumarylacetoacetate + H2O (R01364, EC 3.7.1.2). Catalysed by fumarylacetoacetase: A7J05_15385.
(S)-Malate <=> Glyoxylate. (S)-Malate + CoA <=> Acetyl-CoA + H2O + Glyoxylate (R00472, EC 2.3.3.9). Catalysed by malate synthase: A7J05_07720.
Pyruvate <=> Phosphoenolpyruvate. ATP + Pyruvate <=> ADP + Phosphoenolpyruvate (R00200, EC 2.7.1.40). Catalysed by pyruvate kinase: A7J05_11735, A7J05_26860.
Enolpyruvoyl-2-diphospho-5'-guanosine + 7,8-Didemethyl-8-hydroxy-5-deazariboflavin <=> Dehydro coenzyme F420-0. Enolpyruvoyl-2-diphospho-5'-guanosine + 7,8-Didemethyl-8-hydroxy-5-deazariboflavin <=> GMP + Dehydro coenzyme F420-0 (R12648, EC 2.7.8.28). Catalysed by LPPG:FO 2-phospho-L-lactate transferase: A7J05_21725.
Dehydro coenzyme F420-0 <=> Coenzyme F420-0. Coenzyme F420-0 + FMN <=> Dehydro coenzyme F420-0 + Reduced FMN (R12720, EC 1.3.8.17). Catalysed by dehydro coenzyme F420 reductase / coenzyme F420-0:L-glutamate ligase / coenzyme F420-1:gamma-L-glutamate ligase: A7J05_21720.
Pyruvate <=> Acetyl-CoA. Pyruvate + CoA + NAD+ <=> Acetyl-CoA + CO2 + NADH + H+ (R00209, EC 1.2.1.104). Catalysed by pyruvate dehydrogenase E1 component: A7J05_00915, A7J05_25045, A7J05_25965; dihydrolipoyl dehydrogenase: A7J05_25980, A7J05_32305; pyruvate dehydrogenase E2 component (dihydrolipoyllysine-residue acetyltransferase): A7J05_25975.
Succinate semialdehyde <=> Succinate. Succinate semialdehyde + NAD+ + H2O <=> Succinate + NADH + H+ (R00713, EC 1.2.1.16). Catalysed by succinate-semialdehyde dehydrogenase / glutarate-semialdehyde dehydrogenase: A7J05_04550, gabD2.
Succinate semialdehyde <=> Succinate. Succinate semialdehyde + NADP+ + H2O <=> Succinate + NADPH + H+ (R00714, EC 1.2.1.16, 1.2.1.79). Catalysed by succinate-semialdehyde dehydrogenase / glutarate-semialdehyde dehydrogenase: A7J05_04550, gabD2.
(S)-3-Hydroxybutanoyl-CoA <=> Acetoacetyl-CoA. (S)-3-Hydroxybutanoyl-CoA + NADP+ <=> Acetoacetyl-CoA + NADPH + H+ (R01976, EC 1.1.1.157). Catalysed by 3-hydroxybutyryl-CoA dehydrogenase: A7J05_06510, A7J05_11920, A7J05_17700, A7J05_29110.
Oxaloacetate <=> Phosphoenolpyruvate. GTP + Oxaloacetate <=> GDP + Phosphoenolpyruvate + CO2 (R00431, EC 4.1.1.32). Catalysed by phosphoenolpyruvate carboxykinase (GTP): A7J05_13770.
Oxaloacetate <=> Phosphoenolpyruvate. ITP + Oxaloacetate <=> IDP + Phosphoenolpyruvate + CO2 (R00726, EC 4.1.1.32). Catalysed by phosphoenolpyruvate carboxykinase (GTP): A7J05_13770.
Adipate semialdehyde <=> Adipate. Adipate semialdehyde + NADP+ + H2O <=> Adipate + NADPH + H+ (R05099, EC 1.2.1.4). Catalysed by NADP-dependent aldehyde dehydrogenase: A7J05_27570.
L-Glutamate <=> L-Glutamine. 2 L-Glutamate + NADP+ <=> L-Glutamine + 2-Oxoglutarate + NADPH + H+ (R00114, EC 1.4.1.13). Catalysed by glutamate synthase (NADPH) large chain: A7J05_26745; glutamate synthase (NADPH) small chain: gltD.
L-Glutamate <=> 2-Oxoglutarate. L-Glutamate + NAD+ + H2O <=> 2-Oxoglutarate + Ammonia + NADH + H+ (R00243, EC 1.4.1.2). Catalysed by glutamate dehydrogenase: A7J05_21920.

This pathway is Microbial metabolism in diverse environments - Streptomyces alfalfae.
KEGG pathway ssia01120
Class: Pathway map
